A KEGG organism pathway
Organism: Haloferax volcanii wsp1 (Prokaryotes > Archaea > Methanobacteriota > Haloferax)
Derived from the reference map by orthology, which does not show that the pathway is active here.

## Reactions
  3-Oxopalmitoyl-CoA <=> Tetradecanoyl-CoA + Acetyl-CoA. Tetradecanoyl-CoA + Acetyl-CoA <=> CoA + 3-Oxopalmitoyl-CoA (R03991, EC 2.3.1.16). Catalysed by acetyl-CoA acyltransferase: G3A49_12565.
  3-Oxotetradecanoyl-CoA <=> Lauroyl-CoA + Acetyl-CoA. Lauroyl-CoA + Acetyl-CoA <=> CoA + 3-Oxotetradecanoyl-CoA (R03858, EC 2.3.1.16). Catalysed by acetyl-CoA acyltransferase: G3A49_12565.
  3-Oxododecanoyl-CoA <=> Decanoyl-CoA + Acetyl-CoA. Decanoyl-CoA + Acetyl-CoA <=> CoA + 3-Oxododecanoyl-CoA (R04742, EC 2.3.1.16). Catalysed by acetyl-CoA acyltransferase: G3A49_12565.
  3-Oxodecanoyl-CoA <=> Octanoyl-CoA + Acetyl-CoA. Octanoyl-CoA + Acetyl-CoA <=> CoA + 3-Oxodecanoyl-CoA (R03778, EC 2.3.1.16). Catalysed by acetyl-CoA acyltransferase: G3A49_12565.
  3-Oxooctanoyl-CoA <=> Hexanoyl-CoA + Acetyl-CoA. Hexanoyl-CoA + Acetyl-CoA <=> CoA + 3-Oxooctanoyl-CoA (R04747, EC 2.3.1.16). Catalysed by acetyl-CoA acyltransferase: G3A49_12565.
  3-Oxohexanoyl-CoA <=> Butanoyl-CoA + Acetyl-CoA. Acetyl-CoA + Butanoyl-CoA <=> CoA + 3-Oxohexanoyl-CoA (R01177, EC 2.3.1.16, 2.3.1.9). Catalysed by acetyl-CoA C-acetyltransferase: G3A49_04200, G3A49_05715, G3A49_08355; acetyl-CoA acyltransferase: G3A49_12565.
  Acetoacetyl-CoA <=> Acetyl-CoA. 2 Acetyl-CoA <=> CoA + Acetoacetyl-CoA (R00238, EC 2.3.1.16, 2.3.1.9). Catalysed by acetyl-CoA C-acetyltransferase: G3A49_04200, G3A49_05715, G3A49_08355; acetyl-CoA acyltransferase: G3A49_12565.
  Hexadecanoic acid <=> Palmitoyl-CoA. ATP + Hexadecanoic acid + CoA <=> AMP + Palmitoyl-CoA + Diphosphate (R01280, EC 6.2.1.3). Catalysed by long-chain-fatty-acid---CoA ligase: G3A49_12575.
  Glutaryl-CoA => Crotonoyl-CoA. Glutaryl-CoA + FAD <=> FADH2 + Crotonoyl-CoA + CO2 (R02487, EC 1.3.8.6). Catalysed by glutaryl-CoA dehydrogenase: G3A49_01435.
  Primary alcohol <=> Aldehyde. Primary alcohol + NAD+ <=> Aldehyde + NADH + H+ (R00623, EC 1.1.1.1). Catalysed by alcohol dehydrogenase: G3A49_15370.
  Aldehyde <=> Fatty acid. Aldehyde + NAD+ + H2O <=> Fatty acid + NADH + H+ (R00631, EC 1.2.1.3). Catalysed by aldehyde dehydrogenase (NAD+): G3A49_07225, G3A49_09150.

Name of this pathway: Fatty acid degradation - Haloferax volcanii wsp1
KEGG pathway hale00071
Class: Metabolism > Lipid metabolism

## Modules complete in this genome
  beta-Oxidation, acyl-CoA synthesis (M00086)
